One subsystem of . (ModelSEED/MicrobiomeNotebooks), a genome-scale metabolic model of Eggerthella lenta DSM 2243: 12 reactions and 13 genes.
The model file names no subsystems; reactions are grouped by the subsystem or pathway that their identifiers have in BiGG, VMH, KEGG or MetaCyc, so a group may be only a fragment of its pathway.

reaction | equation | compartment | EC | gene rule | PMID
5-Amino-2-oxopentanoate:2-oxoglutarate aminotransferase | 2-Oxoglutarate + L-histidinol-phosphate <-> L-Glutamate + imidazole acetol-phosphate | cytosol | 2.6.1.9 | LPHMCO_05475 | -
1-(5-phospho-D-ribosyl)-ATP:diphosphate phospho-alpha-D-ribosyl-transferase | ATP + PRPP -> PPi + H+ + Phosphoribosyl-ATP | cytosol | 2.4.2.17 | LPHMCO_05465 or LPHMCO_05465 | -
Phosphoribosyl-ATP pyrophosphohydrolase | H2O + Phosphoribosyl-ATP -> PPi + 2 H+ + Phosphoribosyl-AMP | cytosol | 3.6.1.31 | LPHMCO_03655 | -
1-(5-phospho-D-ribosyl)-AMP 1,6-hydrolase | H2O + Phosphoribosyl-AMP <-> phosphoribosylformiminoaicar-phosphate | cytosol | 3.5.4.19 | LPHMCO_05500 | -
N-(5'-Phospho-D-ribosylformimino)-5-amino-1- (5''-phospho-D-ribosyl)-4-imidazolecarboxamide ketol-isomerase | H+ + phosphoribosylformiminoaicar-phosphate <-> phosphoribulosylformimino-AICAR-phosphate | cytosol | 5.3.1.16 | LPHMCO_05490 | -
Imidazole-glycerol-3-phosphate synthase | L-Glutamine + phosphoribulosylformimino-AICAR-phosphate -> L-Glutamate + 2 H+ + D-erythro-imidazol-glycerol-phosphate + AICAR | cytosol | 2.4.2.-, 4.1.3.-, 4.3.2.10 | LPHMCO_05495 and LPHMCO_05485 and LPHMCO_05495 | -
D-erythro-1-(Imidazol-4-yl)glycerol 3-phosphate hydro-lyase | D-erythro-imidazol-glycerol-phosphate -> H2O + imidazole acetol-phosphate | cytosol | 4.2.1.19 | LPHMCO_05480 | -
L-Histidinol-phosphate phosphohydrolase | H2O + L-histidinol-phosphate -> Phosphate + L-Histidinol | cytosol | 3.1.3.15 | LPHMCO_06850 | -
L-Histidinol:NAD+ oxidoreductase | NAD + L-Histidinol <-> NADH + H+ + L-Histidinal | cytosol | 1.1.1.23 | LPHMCO_05470 | -
L-Histidinal:NAD+ oxidoreductase | H2O + NAD + L-Histidinal -> NADH + 2 H+ + L-Histidine | cytosol | 1.1.1.23 | LPHMCO_05470 | -
L-histidine carboxy-lyase (histamine-forming) | H+ + L-Histidine -> CO2 + Histamine | cytosol | 4.1.1.22, 4.1.1.28 | LPHMCO_12725 | -
Imidazole acetaldehyde:NAD+ oxidoreductase | H2O + NAD + Imidazole acetaldehyde -> NADH + 2 H+ + 4-Imidazoleacetate | cytosol | 1.2.1.3 | LPHMCO_09320 or LPHMCO_12620 | -

Genes: LPHMCO_05475, LPHMCO_05465, LPHMCO_06850, LPHMCO_05470, LPHMCO_05500, LPHMCO_05490, LPHMCO_05495, LPHMCO_05485, LPHMCO_09320, LPHMCO_12620, LPHMCO_03655, LPHMCO_12725, LPHMCO_05480

Subsystem: Histidine metabolism